One subsystem of KBase model GCF_000020525.1, a genome-scale metabolic model of Chloroherpeton thalassium ATCC 35110: 45 reactions and 32 genes.
The model file names no subsystems; reactions are grouped by the subsystem or pathway that their identifiers have in BiGG, VMH, KEGG or MetaCyc, so a group may be only a fragment of its pathway.

- H2O + Guanosine 3',5'-bis(diphosphate) -> PPi + GDP in the cytosol. guanosine-3',5'-bis(diphosphate) 3'-diphosphohydrolase (EC 3.1.7.2), encoded by CTHA_RS02590.
- ATP + AMP + H+ <-> 2 ADP in the cytosol. ATP:AMP phosphotransferase (EC 2.7.4.3), encoded by CTHA_RS07980.
- H+ + 5'-Phosphoribosyl-4-carboxy-5-aminoimidazole -> CO2 + AIR in the cytosol. 1-(5-Phospho-D-ribosyl)-5-amino-4-imidazolecarboxylate carboxy-lyase (EC 4.1.1.21), encoded by (CTHA_RS09130 and CTHA_RS09135) or CTHA_RS09135 or CTHA_RS09130.
- ATP + 5'-Phosphoribosylformylglycinamidine <-> ADP + Phosphate + H+ + AIR in the cytosol. 2-(Formamido)-N1-(5-phosphoribosyl)acetamidine cyclo-ligase (ADP-forming) (EC 6.3.3.1), encoded by CTHA_RS12980.
- GTP + trdrd -> H2O + dGTP + trdox in the cytosol. 2'-Deoxyguanosine 5'-triphosphate:oxydized-thioredoxin 2'-oxidoreductase (EC 1.17.4.2), encoded by CTHA_RS03520.
- ATP + dGDP <-> ADP + dGTP in the cytosol. ATP:dGDP phosphotransferase (EC 2.7.4.6), encoded by CTHA_RS07535.
- 5-Hydroxy-2-oxo-4-ureido-2,5-dihydro-1H-imidazole-5-carboxylate -> CO2 + (R)-Allantoin in the cytosol. rxn04457, no gene assigned.
- ATP + Deoxyguanosine <-> ADP + H+ + dGMP in the cytosol. ATP:deoxyguanosine 5'-phosphotransferase (EC 2.7.1.113), encoded by CTHA_RS02385.
- ATP + H+ + dGMP <-> ADP + dGDP in the cytosol. ATP:(d)GMP phosphotransferase (EC 2.7.4.12, 2.7.4.8), encoded by CTHA_RS04760.
- H2O + L-Glutamine + PRPP -> PPi + L-Glutamate + H+ + 5-Phosphoribosylamine in the cytosol. 5-phosphoribosylamine:diphosphate phospho-alpha-D-ribosyltransferase (glutamate-amidating) (EC 2.4.2.14), encoded by CTHA_RS03915.
- ATP + Glycine + 5-Phosphoribosylamine -> ADP + Phosphate + H+ + GAR in the cytosol. 5-Phospho-D-ribosylamine:glycine ligase (ADP-forming) (EC 6.3.4.13), encoded by CTHA_RS04025.
- 10-Formyltetrahydrofolate + GAR <-> H+ + Tetrahydrofolate + N-Formyl-GAR in the cytosol. 10-Formyltetrahydrofolate:5'-phosphoribosylglycinamide formyltransferase (EC 2.1.2.2), encoded by CTHA_RS08105.
- 10-Formyltetrahydrofolate + AICAR <-> Tetrahydrofolate + FAICAR in the cytosol. 10-Formyltetrahydrofolate:5'-phosphoribosyl-5-amino-4-imidazolecarboxamide formyltransferase (EC 2.1.2.3), encoded by CTHA_RS08100.
- H2O + IMP <-> FAICAR in the cytosol. IMP 1,2-hydrolase (decyclizing) (EC 2.1.2.3, 3.5.4.10), encoded by CTHA_RS08100.
- H2O + ATP + L-Glutamine + N-Formyl-GAR -> ADP + Phosphate + L-Glutamate + H+ + 5'-Phosphoribosylformylglycinamidine in the cytosol. 5'-Phosphoribosylformylglycinamide:L-glutamine amido-ligase (ADP-forming) (EC 6.3.5.3), encoded by CTHA_RS01095 and CTHA_RS01090 and CTHA_RS13230.
- ATP + GDP <-> ADP + GTP in the cytosol. ATP:GDP phosphotransferase (EC 2.7.4.6), encoded by CTHA_RS07535.
- Phosphate + Guanosine <-> Guanine + Ribose 1-phosphate in the cytosol. guanosine:phosphate alpha-D-ribosyltransferase (EC 2.4.2.1, 2.4.2.15), encoded by CTHA_RS01315 and CTHA_RS03395.
- PRPP + Guanine -> PPi + H+ + GMP in the cytosol. GMP:diphosphate 5-phospho-alpha-D-ribosyltransferase (EC 2.4.2.22, 2.4.2.7, 2.4.2.8), encoded by CTHA_RS07645.
- ATP + H+ + GMP <-> ADP + GDP in the cytosol. ATP:GMP phosphotransferase (EC 2.7.4.8), encoded by CTHA_RS04760.
- Phosphate + Deoxyguanosine <-> Guanine + deoxyribose-1-phosphate in the cytosol. Deoxyguanosine:orthophosphate ribosyltransferase (EC 2.4.2.1, 2.4.2.4), encoded by CTHA_RS01315 and CTHA_RS03395.
- Phosphate + Deoxyadenosine <-> Adenine + deoxyribose-1-phosphate in the cytosol. Deoxyadenosine:orthophosphate ribosyltransferase (EC 2.4.2.1), encoded by CTHA_RS01315 and CTHA_RS03395.
- PRPP + Adenine -> PPi + AMP + H+ in the cytosol. AMP:diphosphate phospho-D-ribosyltransferase (EC 2.4.2.7, 2.4.2.8), encoded by CTHA_RS14115.
- Phosphate + Adenosine <-> Adenine + Ribose 1-phosphate in the cytosol. Adenosine:phosphate alpha-D-ribosyltransferase (EC 2.4.2.1), encoded by CTHA_RS01315 and CTHA_RS03395.
- Phosphate + Inosine <-> HYXN + Ribose 1-phosphate in the cytosol. inosine:phosphate alpha-D-ribosyltransferase (EC 2.4.2.1, 2.4.2.15), encoded by CTHA_RS01315 and CTHA_RS03395.
- PRPP + HYXN -> PPi + H+ + IMP in the cytosol. IMP:diphosphate phospho-D-ribosyltransferase (EC 2.4.2.8), encoded by CTHA_RS07645.
- GTP + L-Aspartate + IMP -> Phosphate + GDP + 2 H+ + Adenylosuccinate in the cytosol. IMP:L-aspartate ligase (GDP-forming) (EC 6.3.4.4), encoded by CTHA_RS07945.
- Adenylosuccinate <-> AMP + Fumarate in the cytosol. N6-(1,2-dicarboxyethyl)AMP AMP-lyase (fumarate-forming) (EC 4.3.2.2), encoded by CTHA_RS08090.
- SAICAR <-> H+ + Fumarate + AICAR in the cytosol. 1-(5'-Phosphoribosyl)-5-amino-4-(N-succinocarboxamide)-imidazole AMP-lyase (EC 4.3.2.2), encoded by CTHA_RS08090.
- H2O + NAD + IMP <-> NADH + H+ + XMP in the cytosol. IMP:NAD+ oxidoreductase (EC 1.1.1.205), encoded by CTHA_RS06275.
- H2O + ATP + L-Glutamine + XMP -> PPi + AMP + L-Glutamate + 3 H+ + GMP in the cytosol. Xanthosine-5'-phosphate:L-glutamine amido-ligase (AMP-forming) (EC 6.3.5.2), no gene assigned.
- Phosphate + Deoxyinosine <-> HYXN + deoxyribose-1-phosphate in the cytosol. Deoxyinosine:orthophosphate ribosyltransferase (EC 2.4.2.1, 2.4.2.4), encoded by CTHA_RS01315 and CTHA_RS03395.
- Phosphate + Xanthosine <-> XAN + Ribose 1-phosphate in the cytosol. Xanthosine:orthophosphate ribosyltransferase (EC 2.4.2.-, 2.4.2.1), encoded by CTHA_RS01315 and CTHA_RS03395.
- PRPP + XAN -> PPi + H+ + XMP in the cytosol. XMP:pyrophosphate phosphoribosyltransferase (EC 2.4.2.22, 2.4.2.8), encoded by CTHA_RS07645.
- ATP + L-Aspartate + 5'-Phosphoribosyl-4-carboxy-5-aminoimidazole -> ADP + Phosphate + H+ + SAICAR in the cytosol. 1-(5-Phosphoribosyl)-5-amino-4-carboxyimidazole:L-aspartate ligase (ADP-forming) (EC 6.3.2.6), encoded by CTHA_RS06310.
- ATP + IDP <-> ADP + ITP in the cytosol. ATP:IDP phosphotransferase (EC 2.7.4.6), encoded by CTHA_RS07535.
- H2O + ADPribose -> AMP + 2 H+ + ribose-5-phosphate in the cytosol. ADPribose ribophosphohydrolase (EC 3.6.1.-, 3.6.1.13, 3.6.1.21), encoded by CTHA_RS03190.
- ATP + Deoxyadenosine <-> ADP + H+ + dAMP in the cytosol. ATP:deoxyadenosine 5'-phosphotransferase (EC 2.7.1.76), encoded by CTHA_RS02385.
- ATP + H+ + dAMP <-> ADP + dADP in the cytosol. ATP:dAMP phosphotransferase (EC 2.7.4.11, 2.7.4.3), encoded by CTHA_RS07980.
- ATP + dADP <-> ADP + dATP in the cytosol. ATP:dADP phosphotransferase (EC 2.7.4.6), encoded by CTHA_RS07535.
- ATP + GTP <-> AMP + 2 H+ + Guanosine 5'-triphosphate,3'-diphosphate in the cytosol. ATP:GTP 3'-diphosphotransferase (EC 2.7.6.5), encoded by CTHA_RS02590 or CTHA_RS01920.
- ATP -> PPi + H+ + cAMP in the cytosol. ATP diphosphate-lyase (cyclizing; 3',5'-cyclic-AMP-forming) (EC 4.6.1.1), encoded by (CTHA_RS14360 and CTHA_RS00765 and CTHA_RS14855 and CTHA_RS02340 and CTHA_RS08245) or (CTHA_RS14360 and CTHA_RS00765 and CTHA_RS14855 and CTHA_RS02340 and CTHA_RS08245).
- H2O + H+ + Deoxyadenosine -> NH3 + Deoxyinosine in the cytosol. Deoxyadenosine aminohydrolase (EC 3.5.4.4), encoded by CTHA_RS01850.
- H2O + H+ + Adenosine -> NH3 + Inosine in the cytosol. Adenosine aminohydrolase (EC 3.5.4.4), encoded by CTHA_RS01850.
- ATP + trdrd -> H2O + dATP + trdox in the cytosol. 2'-Deoxyadenosine 5'-triphosphate:oxydized-thioredoxin 2'-oxidoreductase (EC 1.17.4.2), encoded by CTHA_RS03520.
- ATP + Adenosine -> ADP + AMP + H+ in the cytosol. ATP:adenosine 5'-phosphotransferase (EC 2.7.1.20, 2.7.1.74), no gene assigned.

Genes: CTHA_RS07645, CTHA_RS01315, CTHA_RS03395, CTHA_RS08090, CTHA_RS02590, CTHA_RS07980, CTHA_RS09130, CTHA_RS09135, CTHA_RS03520, CTHA_RS02385, CTHA_RS14115, CTHA_RS03915, CTHA_RS07535, CTHA_RS07945, CTHA_RS04760, CTHA_RS06310, CTHA_RS08100, CTHA_RS03190, CTHA_RS04025, CTHA_RS01920, CTHA_RS14360, CTHA_RS00765, CTHA_RS14855, CTHA_RS02340, CTHA_RS08245, CTHA_RS12980, CTHA_RS06275, CTHA_RS01095, CTHA_RS01090, CTHA_RS13230, CTHA_RS08105, CTHA_RS01850

Subsystem: Purine metabolism